One subsystem of Nostoc-punctiforme (paromita98/RECONSTRUCTION-OF-GENOME-SCALE-METABOLIC-MODEL), a genome-scale metabolic model of Nostoc punctiforme: 5 reactions and 1 gene.

1. carotenoid beta-end group lyase (decyclizing), EC 5.5.1.19
   Lycopene => gamma-Carotene  (cytosol)
   Genes: NC_010628_1_5025840_5023750

2. carotenoid beta-end group lyase (decyclizing), EC 5.5.1.19
   gamma-Carotene => beta-Carotene  (cytosol)
   Genes: NC_010628_1_5025840_5023750

3. carotenoid beta-end group lyase (decyclizing), EC 5.5.1.19
   delta-Carotene => alpha-Carotene  (cytosol)
   Genes: NC_010628_1_5025840_5023750

4. carotenoid beta-end group lyase (decyclizing), EC 5.5.1.19
   Neurosporene => beta-Zeacarotene  (cytosol)
   Genes: NC_010628_1_5025840_5023750

5. carotenoid beta-end group lyase (decyclizing), EC 5.5.1.19
   beta-Zeacarotene => 7,8-Dihydro-beta-carotene  (cytosol)
   Genes: NC_010628_1_5025840_5023750

Subsystem: myxol-2' fucoside biosynthesis